2702.441 (emmamglass/bacterialvaginosis_interactions): Pyrimidine metabolism
Organism: Gardnerella vaginalis
34 reactions and 33 genes.
The model file names no subsystems; reactions are grouped by the subsystem or pathway that their identifiers have in BiGG, VMH, KEGG or MetaCyc, so a group may be only a fragment of its pathway.
Identifiers like gvg:HMPREF0421_20757 are KEGG genes, often of other species, which seem to stand in for this genome's matching genes.

- H2O + 2 ATP + L-Glutamine + H2CO3 -> 2 ADP + Phosphate + L-Glutamate + 2 H+ + Carbamoylphosphate in the cytosol. CARBPSYN-RXN (EC 6.3.5.5), encoded by gvg:HMPREF0421_20757 or gvg:HMPREF0421_20758 or haxi:HAALTHF_04080n.
- L-Aspartate + Carbamoylphosphate -> Phosphate + H+ + N-Carbamoyl-L-aspartate in the cytosol. ASPCARBTRANS-RXN (EC 2.1.3.2), encoded by gvg:HMPREF0421_20748.
- N-Carbamoyl-L-aspartate + H+ <-> S-Dihydroorotate + H2O in the cytosol. Dihydroorotase (EC 3.5.2.3), encoded by gvg:HMPREF0421_20749.
- NAD + S-Dihydroorotate <-> NADH + H+ + Orotate in the cytosol. (S)-Dihydroorotate:Nad+ Oxidoreductase (EC 1.3.1.14, 1.3.3.2), encoded by gvg:HMPREF0421_20752.
- Orotidylic acid + PPi + H+ <-> Orotate + PRPP in the cytosol. OPRT (EC 2.4.2.10), encoded by gvh:HMPREF9231_0811 or bla:BLA_0674.
- Uracil + PRPP -> PPi + H+ + UMP in the cytosol. UMP diphosphorylase (EC 2.4.2.9), encoded by gvg:HMPREF0421_20089.
- ATP + H+ + UMP <-> ADP + UDP in the cytosol. Ump Kinase (EC 2.7.4.14, 2.7.4.22, 2.7.4.4), encoded by ske:Sked_19860 or gvg:HMPREF0421_20809.
- H2O + UMP -> Uridine + Phosphate in the cytosol. Rxnqt-4150 (EC 3.1.3.5), encoded by bih:BIP78_1623.
- Phosphate + Uridine <-> Uracil + Ribose 1-phosphate in the cytosol. Uridine:Phosphate Alpha-D-Ribosyltransferase (EC 2.4.2.2, 2.4.2.3), encoded by psyt:DSAG12_03462.
- Phosphate + Deoxyuridine <-> Uracil + deoxyribose-1-phosphate in the cytosol. deoxyuridine:orthophosphate 2-deoxy-D-ribosyltransferase (EC 2.4.2.1, 2.4.2.23, 2.4.2.3), encoded by psyt:DSAG12_03462.
- Uridine + dUTP <-> H+ + UMP + dUDP in the cytosol. dUTP:uridine 5'-phosphotransferase (EC 2.7.1.48), no gene assigned.
- Uridine + TTP <-> H+ + UMP + dTDP in the cytosol. dTTP:uridine 5'-phosphotransferase (EC 2.7.1.48), no gene assigned.
- dTMP + ATP + H+ <-> dTDP + ADP in the cytosol. Thymidylate Kinase (EC 2.7.4.12, 2.7.4.13, 2.7.4.9), encoded by gvg:HMPREF0421_20269.
- UDP + trdrd <-> dUDP + H2O + trdox in the cytosol. 2'-Deoxyuridine 5'-diphosphate:oxidized-thioredoxin (EC 1.17.4.1), encoded by mev:Metev_0772 or gvg:HMPREF0421_21333 or gvg:HMPREF0421_21332.
- ATP + H+ + dUMP <-> ADP + dUDP in the cytosol. ATP:dUMP phosphotransferase (EC 2.7.4.4, 2.7.4.9), encoded by gvg:HMPREF0421_20269.
- trdox + NADPH + H+ <-> trdrd + NADP in the cytosol. Thioredoxin Reductase (Nadph) (EC 1.6.4.5, 1.8.1.9), encoded by gvg:HMPREF0421_20118 or tsm:ASU32_13775 or tvo:TVG1183005 or cmr:Cycma_1744.
- CDP + trdrd <-> dCDP + H2O + trdox in the cytosol. 2'-Deoxycytidine diphosphate:oxidized-thioredoxin 2'-oxidoreductase (EC 1.17.4.1), encoded by mev:Metev_0772 or gvg:HMPREF0421_21333 or gvg:HMPREF0421_21332.
- dCMP + ATP + H+ <-> ADP + dCDP in the cytosol. Cytidylate Kinase (EC 2.7.4.14, 2.7.4.25), encoded by ske:Sked_19860.
- Chinone + S-Dihydroorotate <-> Quinol + Orotate in the cytosol. (S)-dihydroorotate:quinone oxidoreductase (EC 1.3.5.2), encoded by gvh:HMPREF9231_1161.
- CMP + H2O <-> Cytosine + alpha-D-Ribose 5-phosphate in the cytosol. Cytidine-5'-Monophosphate Phosphoribohydrolase (EC 3.2.2.10), encoded by prag:EKN56_03970.
- Pseudouridine + ATP <-> Pseudouridine 5'-phosphate + ADP + H+ in the cytosol. ATP:pseudouridine 5'-phosphotransferase (EC 2.7.1.83), encoded by gvg:HMPREF0421_21148.
- H+ + Orotidylic acid -> UMP + CO2 in the cytosol. ODCase (EC 4.1.1.23), encoded by gvh:HMPREF9231_0805 or gvg:HMPREF0421_20750.
- ATP + CMP + H+ <-> ADP + CDP in the cytosol. Cytidylate Kinase (EC 2.7.4.14, 2.7.4.25), encoded by ske:Sked_19860.
- UppppU + H2O -> UTP + H+ + UMP in the cytosol. P1,P4-Bis(5'-Uridyl)-Tetraphosphate Uridylohydrolase (EC 3.6.1.17), encoded by pas:Pars_2202.
- UTP + H2O + ATP + L-Glutamine -> ADP + Phosphate + L-Glutamate + CTP + 2 H+ in the cytosol. CTP synthase (EC 6.3.4.2), encoded by gvh:HMPREF9231_0452.
- H2O + CTP + H+ <-> NH3 + UTP in the cytosol. CTP aminohydrolase (EC 3.5.4.13), encoded by gvg:HMPREF0421_20194.
- ATP + NH3 + UTP -> ADP + Phosphate + CTP + 2 H+ in the cytosol. Utp:Ammonia Ligase (Adp-Forming) (EC 6.3.4.2), encoded by gvh:HMPREF9231_0452.
- H2O + dCMP -> Deoxycytidine + Phosphate in the cytosol. 5'-Nucleotidase (Dcmp) (EC 3.1.3.-, 3.1.3.5), encoded by bih:BIP78_1623.
- H2O + CMP -> Cytidine + Phosphate in the cytosol. Cytidine-5'-Monophosphate Phosphohydrolase (EC 3.1.3.5, 3.1.3.91), encoded by bih:BIP78_1623.
- dCTP + H2O + H+ <-> NH3 + dUTP in the cytosol. Dctp Deaminase (EC 3.5.4.13), encoded by gvg:HMPREF0421_20194.
- dUTP + H2O -> dUMP + PPi + 2 H+ in the cytosol. Dutp Pyrophosphatase (EC 3.6.1.19, 3.6.1.23), encoded by cst:CLOST_0588 or gvg:HMPREF0421_20624 or gvh:HMPREF9231_1158.
- H2O + dUMP -> Deoxyuridine + Phosphate in the cytosol. 5'-Nucleotidase (Dump) (EC 3.1.3.5), encoded by bih:BIP78_1623.
- 5-10-Methylenetetrahydrofolate + dUMP -> dTMP + Dihydrofolate in the cytosol. 5,10-Methylenetetrahydrofolate:dUMP C-methyltransferase (EC 2.1.1.45), encoded by gvg:HMPREF0421_20547.
- H2O + dTMP -> Thymidine + Phosphate in the cytosol. 5'-nucleotidase (dTMP) (EC 3.1.3.35, 3.1.3.5), encoded by bih:BIP78_1623.

Genes: gvg:HMPREF0421_20757, gvg:HMPREF0421_20758, haxi:HAALTHF_04080n, gvh:HMPREF9231_0811, bla:BLA_0674, gvg:HMPREF0421_20749, gvg:HMPREF0421_20118, tsm:ASU32_13775, tvo:TVG1183005, cmr:Cycma_1744, gvg:HMPREF0421_20748, cst:CLOST_0588, gvg:HMPREF0421_20624, gvh:HMPREF9231_1158, prag:EKN56_03970, gvh:HMPREF9231_0452, gvg:HMPREF0421_21148, gvh:HMPREF9231_0805, gvg:HMPREF0421_20750, mev:Metev_0772, gvg:HMPREF0421_21333, gvg:HMPREF0421_21332, ske:Sked_19860, gvg:HMPREF0421_20809, gvg:HMPREF0421_20752, gvg:HMPREF0421_20269, pas:Pars_2202, gvh:HMPREF9231_1161, bih:BIP78_1623, gvg:HMPREF0421_20089, psyt:DSAG12_03462, gvg:HMPREF0421_20194, gvg:HMPREF0421_20547